Thiamine metabolism in Saccharomyces cerevisiae S288C
Subsystem of Model Exported from COBRA Toolbox (hongzhonglu/yeast_GEM_multi_omics_analysis), a genome-scale metabolic model of Saccharomyces cerevisiae S288C. It holds 10 reactions and 6 genes.

1. thiamin diphosphatase (r_1032)
   2 H2O + TDP => H+ + 2 phosphate + thiamine  (cytoplasm)
   Genes: PHO3 [YBR092C]
   Note: MetaNetX ID curated (PR #220)

2. thiamin phosphatase (r_1033)
   H2O + TMP => phosphate + thiamine  (cytoplasm)
   Genes: PHO3 [YBR092C]

3. 4-amino-5-hydroxymethyl-2-methylpyrimidine synthetase (r_1603)
   5'-phosphoribosyl-5-aminoimidazole => 4-amino-5-hydroxymethyl-2-methylpyrimidine + glycolaldehyde + H+ + phosphate  (cytoplasm)
   Genes: THI5 [YFL058W]
   Note: model.S(601,2491) curated (PR #222)

4. hydroxymethylpyrimidine kinase (ATP) (r_0561)
   4-amino-5-hydroxymethyl-2-methylpyrimidine + ATP => 4-amino-2-methyl-5-phosphomethylpyrimidine + ADP + H+  (cytoplasm)
   Genes: THI20 [YOL055C] or THI21 [YPL258C] or THI22 [YPR121W]

5. phosphomethylpyrimidine kinase (r_0903)
   4-amino-2-methyl-5-phosphomethylpyrimidine + ATP => 4-amino-2-methyl-5-diphosphomethylpyrimidine + ADP  (cytoplasm)
   Genes: THI20 [YOL055C] or THI21 [YPL258C] or THI22 [YPR121W]

6. thiamine-phosphate diphosphorylase (r_1036)
   4-amino-2-methyl-5-diphosphomethylpyrimidine + 4-methyl-5-(2-phosphonooxyethyl)thiazole + H+ => diphosphate + TMP  (cytoplasm)
   Genes: THI6 [YPL214C]

7. thiamine-phosphate kinase (r_2069)
   ATP + TMP => ADP + TDP  (cytoplasm)

8. thiaminase (r_2065)
   H2O + thiamine => 4-amino-5-hydroxymethyl-2-methylpyrimidine + 5-(2-hydroxyethyl)-4-methylthiazole + H+  (cytoplasm)

9. thiazole phosphate synthesis (ribose 5-phosphate) (r_2070)
   H+ + L-cysteine + L-glycine + O-acetyl-L-homoserine + ribose-5-phosphate => 4-methyl-5-(2-phosphonooxyethyl)thiazole + acetate + ammonium + CO2 + gamma-aminobutyrate + 3 H2O + pyruvate  (cytoplasm)

10. thiazole phosphate synthesis (xylulose 5-phosphate) (r_2071)
   D-xylulose 5-phosphate + H+ + L-cysteine + L-glycine + O-acetyl-L-homoserine => 4-methyl-5-(2-phosphonooxyethyl)thiazole + acetate + ammonium + CO2 + gamma-aminobutyrate + 3 H2O + pyruvate  (cytoplasm)